# Purine metabolism - Campylobacter fetus subsp. fetus 04/554
KEGG pathway cft00230
Organism: Campylobacter fetus subsp. fetus 04/554 (Prokaryotes > Bacteria > Campylobacterota > Campylobacter)
The steps and any description are KEGG's general ones. This genome's genes are matched to them by orthology.
Class: Metabolism > Nucleotide metabolism

Guanine ribonucleotide biosynthesis, IMP => GDP,GTP (module M00050, complete in this genome)
1. IMP => Xanthosine 5'-phosphate. IMP + NAD+ + H2O <=> Xanthosine 5'-phosphate + NADH + H+ (R01130, EC 1.1.1.205). Catalysed by IMP dehydrogenase: guaB (CFF04554_0605).
2. Xanthosine 5'-phosphate => GMP. ATP + Xanthosine 5'-phosphate + Ammonia <=> AMP + Diphosphate + GMP (R01230, EC 6.3.5.2). Catalysed by GMP synthase (glutamine-hydrolysing): guaA (CFF04554_1291). Alternatively: ATP + Xanthosine 5'-phosphate + L-Glutamine + H2O <=> AMP + Diphosphate + GMP + L-Glutamate (R01231, EC 6.3.5.2). Catalysed by GMP synthase (glutamine-hydrolysing): guaA.
3. GMP <=> GDP. ATP + GMP <=> ADP + GDP (R00332, EC 2.7.4.8). Catalysed by guanylate kinase: gmk (CFF04554_1449).
4. GDP <=> GTP. ATP + GDP <=> ADP + GTP (R00330, EC 2.7.4.6). Catalysed by nucleoside-diphosphate kinase: ndk (CFF04554_0233).

Adenine ribonucleotide biosynthesis, IMP => ADP,ATP (module M00049, complete in this genome)
1. IMP => N6-(1,2-Dicarboxyethyl)-AMP. GTP + IMP + L-Aspartate <=> GDP + Orthophosphate + N6-(1,2-Dicarboxyethyl)-AMP (R01135, EC 6.3.4.4). Catalysed by adenylosuccinate synthase: purA (CFF04554_0369).
2. N6-(1,2-Dicarboxyethyl)-AMP => AMP. N6-(1,2-Dicarboxyethyl)-AMP <=> Fumarate + AMP (R01083, EC 4.3.2.2). Catalysed by adenylosuccinate lyase: purB (CFF04554_1810).
3. AMP <=> ADP. ATP + AMP <=> 2 ADP (R00127, EC 2.7.4.3). Catalysed by adenylate kinase: adk (CFF04554_1224).
4. ADP <=> ATP. ATP + NDP <=> ADP + Nucleoside triphosphate (R00331, EC 2.7.4.6). Catalysed by nucleoside-diphosphate kinase: ndk.

Deoxyribonucleotide biosynthesis, ADP/GDP/CDP/UDP => dATP/dGTP/dCTP/dUTP (module M00053, complete in this genome)
1. ADP => dADP. dADP + Thioredoxin disulfide + H2O <=> Thioredoxin + ADP (R02017, EC 1.17.4.1). Catalysed by ribonucleoside-diphosphate reductase alpha chain: nrdA (CFF04554_1811); ribonucleoside-diphosphate reductase beta chain: nrdB (CFF04554_0028).
2. dADP <=> dATP. ATP + dADP <=> ADP + dATP (R01137, EC 2.7.4.6). Catalysed by nucleoside-diphosphate kinase: ndk.
3. New starting compound: GDP => dGDP. dGDP + Thioredoxin disulfide + H2O <=> GDP + Thioredoxin (R02019, EC 1.17.4.1). Catalysed by ribonucleoside-diphosphate reductase alpha chain: nrdA; ribonucleoside-diphosphate reductase beta chain: nrdB.
4. dGDP <=> dGTP. ATP + dGDP <=> ADP + dGTP (R01857, EC 2.7.4.6). Catalysed by nucleoside-diphosphate kinase: ndk.
5. New starting compound: CDP => dCDP. dCDP + Thioredoxin disulfide + H2O <=> Thioredoxin + CDP (R02024, EC 1.17.4.1). Catalysed by ribonucleoside-diphosphate reductase alpha chain: nrdA; ribonucleoside-diphosphate reductase beta chain: nrdB.
6. dCDP => dCTP. ATP + dCDP <=> ADP + dCTP (R02326, EC 2.7.4.6). Catalysed by nucleoside-diphosphate kinase: ndk.
7. New starting compound: UDP => dUDP. dUDP + Thioredoxin disulfide + H2O <=> Thioredoxin + UDP (R02018, EC 1.17.4.1). Catalysed by ribonucleoside-diphosphate reductase alpha chain: nrdA; ribonucleoside-diphosphate reductase beta chain: nrdB.
8. dUDP => dUTP. ATP + dUDP <=> ADP + dUTP (R02331, EC 2.7.4.6). Catalysed by nucleoside-diphosphate kinase: ndk.

De novo purine biosynthesis, PRPP + glutamine => IMP (module M00048, partly present)
1. 5-Phospho-alpha-D-ribose 1-diphosphate + L-Glutamine => 5-Phosphoribosylamine. 5-Phosphoribosylamine + Diphosphate + L-Glutamate <=> L-Glutamine + 5-Phospho-alpha-D-ribose 1-diphosphate + H2O (R01072, EC 2.4.2.14). Catalysed by amidophosphoribosyltransferase: purF (CFF04554_0297).
2. 5-Phosphoribosylamine => 5'-Phosphoribosylglycinamide. ATP + 5-Phosphoribosylamine + Glycine <=> ADP + Orthophosphate + 5'-Phosphoribosylglycinamide (R04144, EC 6.3.4.13). Catalysed by phosphoribosylamine---glycine ligase: purD (CFF04554_1288).
3. 5'-Phosphoribosylglycinamide => 5'-Phosphoribosyl-N-formylglycinamide. 10-Formyltetrahydrofolate + 5'-Phosphoribosylglycinamide <=> Tetrahydrofolate + 5'-Phosphoribosyl-N-formylglycinamide (R04325, EC 2.1.2.2). Catalysed by phosphoribosylglycinamide formyltransferase 1: purN (CFF04554_1688).
4. 5'-Phosphoribosyl-N-formylglycinamide => 2-(Formamido)-N1-(5'-phosphoribosyl)acetamidine. ATP + 5'-Phosphoribosyl-N-formylglycinamide + L-Glutamine + H2O <=> ADP + Orthophosphate + 2-(Formamido)-N1-(5'-phosphoribosyl)acetamidine + L-Glutamate (R04463, EC 6.3.5.3). Catalysed by phosphoribosylformylglycinamidine synthase subunit PurS: purS (CFF04554_0947); phosphoribosylformylglycinamidine synthase subunit PurQ / glutaminase: purQ (CFF04554_0948); phosphoribosylformylglycinamidine synthase subunit PurL: purL (CFF04554_0551).
5. 2-(Formamido)-N1-(5'-phosphoribosyl)acetamidine => Aminoimidazole ribotide. ATP + 2-(Formamido)-N1-(5'-phosphoribosyl)acetamidine <=> ADP + Orthophosphate + Aminoimidazole ribotide (R04208, EC 6.3.3.1). Catalysed by phosphoribosylformylglycinamidine cyclo-ligase: purM (CFF04554_1769).
6. Aminoimidazole ribotide => 5-Carboxyamino-1-(5-phospho-D-ribosyl)imidazole. Reaction R07404. No gene is listed for this step.
7. 5-Carboxyamino-1-(5-phospho-D-ribosyl)imidazole <=> 1-(5-Phospho-D-ribosyl)-5-amino-4-imidazolecarboxylate (R07405, EC 5.4.99.18). Catalysed by 5-(carboxyamino)imidazole ribonucleotide mutase: purE (CFF04554_1037).
8. 1-(5-Phospho-D-ribosyl)-5-amino-4-imidazolecarboxylate <=> 1-(5'-Phosphoribosyl)-5-amino-4-(N-succinocarboxamide)-imidazole. ATP + 1-(5-Phospho-D-ribosyl)-5-amino-4-imidazolecarboxylate + L-Aspartate <=> ADP + Orthophosphate + 1-(5'-Phosphoribosyl)-5-amino-4-(N-succinocarboxamide)-imidazole (R04591, EC 6.3.2.6). Catalysed by phosphoribosylaminoimidazole-succinocarboxamide synthase: purC (CFF04554_0946).
9. 1-(5'-Phosphoribosyl)-5-amino-4-(N-succinocarboxamide)-imidazole <=> 1-(5'-Phosphoribosyl)-5-amino-4-imidazolecarboxamide. 1-(5'-Phosphoribosyl)-5-amino-4-(N-succinocarboxamide)-imidazole <=> Fumarate + 1-(5'-Phosphoribosyl)-5-amino-4-imidazolecarboxamide (R04559, EC 4.3.2.2). Catalysed by adenylosuccinate lyase: purB.
10. 1-(5'-Phosphoribosyl)-5-amino-4-imidazolecarboxamide => 1-(5'-Phosphoribosyl)-5-formamido-4-imidazolecarboxamide. 10-Formyltetrahydrofolate + 1-(5'-Phosphoribosyl)-5-amino-4-imidazolecarboxamide <=> Tetrahydrofolate + 1-(5'-Phosphoribosyl)-5-formamido-4-imidazolecarboxamide (R04560, EC 2.1.2.3). Catalysed by phosphoribosylaminoimidazolecarboxamide formyltransferase / IMP cyclohydrolase: purH (CFF04554_0553).
11. 1-(5'-Phosphoribosyl)-5-formamido-4-imidazolecarboxamide <=> IMP. IMP + H2O <=> 1-(5'-Phosphoribosyl)-5-formamido-4-imidazolecarboxamide (R01127, EC 3.5.4.10). Catalysed by phosphoribosylaminoimidazolecarboxamide formyltransferase / IMP cyclohydrolase: purH.

Adenine ribonucleotide degradation, AMP => Urate (module M00958, partly present)
1. AMP => IMP. Reaction R00181. No gene is listed for this step.
2. IMP => Inosine. IMP + H2O <=> Inosine + Orthophosphate (R01126, EC 3.1.3.5). Catalysed by 5'/3'-nucleotidase: surE (CFF04554_0325).
3. From the substrate of step 1: AMP => Adenosine. AMP + H2O <=> Adenosine + Orthophosphate (R00183, EC 3.1.3.5). Catalysed by 5'/3'-nucleotidase: surE.
4. Adenosine => Inosine. Adenosine + H2O <=> Inosine + Ammonia (R01560, EC 3.5.4.4). Catalysed by purine-nucleoside/S-methyl-5'-thioadenosine phosphorylase / adenosine deaminase: CFF04554_1457.
5. Inosine <=> Hypoxanthine. Inosine + Orthophosphate <=> Hypoxanthine + alpha-D-Ribose 1-phosphate (R01863, EC 2.4.2.1). Catalysed by purine-nucleoside/S-methyl-5'-thioadenosine phosphorylase / adenosine deaminase: CFF04554_1457.
6. Hypoxanthine => Xanthine. Reaction R01768 or R01769. No gene is listed for this step.
7. Xanthine => Urate. Reaction R02103 or R02107. No gene is listed for this step.

Guanine ribonucleotide degradation, GMP => Urate (module M00959, partly present)
1. GMP => Guanosine. GMP + H2O <=> Guanosine + Orthophosphate (R01227, EC 3.1.3.5). Catalysed by 5'/3'-nucleotidase: surE.
2. Guanosine <=> Guanine. Guanosine + Orthophosphate <=> Guanine + alpha-D-Ribose 1-phosphate (R02147, EC 2.4.2.1). Catalysed by purine-nucleoside/S-methyl-5'-thioadenosine phosphorylase / adenosine deaminase: CFF04554_1457.
3. Guanine => Xanthine. Reaction R01676. No gene is listed for this step.
4. Xanthine => Urate. Reaction R02103 or R02107. No gene is listed for this step.

Further reactions
  D-Ribose 5-phosphate => 5-Phospho-alpha-D-ribose 1-diphosphate. ATP + D-Ribose 5-phosphate <=> AMP + 5-Phospho-alpha-D-ribose 1-diphosphate (R01049, EC 2.7.6.1). Catalysed by ribose-phosphate pyrophosphokinase: prs (CFF04554_1489).
  1-(5'-Phosphoribosyl)-5-amino-4-imidazolecarboxamide <=> 5-Amino-4-imidazolecarboxyamide. 1-(5'-Phosphoribosyl)-5-amino-4-imidazolecarboxamide + Diphosphate <=> 5-Amino-4-imidazolecarboxyamide + 5-Phospho-alpha-D-ribose 1-diphosphate (R04378, EC 2.4.2.7). Catalysed by adenine phosphoribosyltransferase: apt (CFF04554_1196).
  dAMP <=> dADP. ATP + dAMP <=> ADP + dADP (R01547, EC 2.7.4.3). Catalysed by adenylate kinase: adk.
  dAMP <=> Deoxyadenosine. dAMP + H2O <=> Deoxyadenosine + Orthophosphate (R02088, EC 3.1.3.5). Catalysed by 5'/3'-nucleotidase: surE.
  AMP <=> Adenine. AMP + Diphosphate <=> Adenine + 5-Phospho-alpha-D-ribose 1-diphosphate (R00190, EC 2.4.2.7). Catalysed by adenine phosphoribosyltransferase: apt.
  Adenosine <=> Adenine. Adenosine + Orthophosphate <=> Adenine + alpha-D-Ribose 1-phosphate (R01561, EC 2.4.2.1). Catalysed by purine-nucleoside/S-methyl-5'-thioadenosine phosphorylase / adenosine deaminase: CFF04554_1457.
  Xanthine => Xanthosine 5'-phosphate. Xanthosine 5'-phosphate + Diphosphate <=> Xanthine + 5-Phospho-alpha-D-ribose 1-diphosphate (R02142, EC 2.4.2.22). Catalysed by xanthine phosphoribosyltransferase: CFF04554_0576.
  Xanthosine 5'-phosphate => Xanthosine. Xanthosine 5'-phosphate + H2O <=> Xanthosine + Orthophosphate (R02719, EC 3.1.3.5). Catalysed by 5'/3'-nucleotidase: surE.
  ADP => P1,P4-Bis(5'-adenosyl)tetraphosphate. ADP + ATP <=> Orthophosphate + P1,P4-Bis(5'-adenosyl)tetraphosphate (R00126, EC 2.7.7.53). Catalysed by ATP adenylyltransferase: CFF04554_0634.
  3',5'-Cyclic AMP => AMP. 3',5'-Cyclic AMP + H2O <=> AMP (R00191, EC 3.1.4.17). Catalysed by 3',5'-cyclic-nucleotide phosphodiesterase: CFF04554_1080.
  ATP => dATP. ATP + Formate <=> dATP + CO2 + H2O (R11634, EC 1.1.98.6). Catalysed by ribonucleoside-triphosphate reductase (formate): nrdD1 (CFF04554_0020).
  Guanine => GMP. GMP + Diphosphate <=> Guanine + 5-Phospho-alpha-D-ribose 1-diphosphate (R01229, EC 2.4.2.22). Catalysed by xanthine phosphoribosyltransferase: CFF04554_0576.
  dGTP => dGMP. dGTP + H2O <=> dGMP + Diphosphate (R01855, EC 3.6.1.-). Catalysed by XTP/dITP diphosphohydrolase: CFF04554_0274.
  dGMP <=> Deoxyguanosine. dGMP + H2O <=> Deoxyguanosine + Orthophosphate (R01968, EC 3.1.3.5). Catalysed by 5'/3'-nucleotidase: surE.
  dGMP <=> dGDP. ATP + dGMP <=> ADP + dGDP (R02090, EC 2.7.4.8). Catalysed by guanylate kinase: gmk.
  N6-Succino-2-amino-2'-deoxyadenylate => dZMP. N6-Succino-2-amino-2'-deoxyadenylate <=> dZMP + Fumarate (R12851, EC 4.3.2.2). Catalysed by adenylosuccinate lyase: purB.
  dZMP => dZDP. dZMP + ATP <=> dZDP + ADP (R12852, EC 2.7.4.8). Catalysed by guanylate kinase: gmk.
  dZDP => dZTP. dZDP + ATP <=> dZTP + ADP (R12853, EC 2.7.4.6). Catalysed by nucleoside-diphosphate kinase: ndk.
  GTP => Guanosine 3'-diphosphate 5'-triphosphate. ATP + GTP <=> AMP + Guanosine 3'-diphosphate 5'-triphosphate (R00429, EC 2.7.6.5). Catalysed by GTP diphosphokinase / guanosine-3',5'-bis(diphosphate) 3'-diphosphatase: spoT (CFF04554_1240).
  Guanosine 3'-diphosphate 5'-triphosphate <=> Guanosine 3',5'-bis(diphosphate). Guanosine 3'-diphosphate 5'-triphosphate + H2O <=> Guanosine 3',5'-bis(diphosphate) + Orthophosphate (R03409, EC 3.6.1.11, 3.6.1.40). Catalysed by exopolyphosphatase / guanosine-5'-triphosphate,3'-diphosphate pyrophosphatase: gppA (CFF04554_0245), CFF04554_1005.
  Guanosine 3',5'-bis(diphosphate) <=> GDP. Guanosine 3',5'-bis(diphosphate) + H2O <=> GDP + Diphosphate (R00336, EC 3.1.7.2). Catalysed by GTP diphosphokinase / guanosine-3',5'-bis(diphosphate) 3'-diphosphatase: spoT.
  3',5'-Cyclic GMP => GMP. 3',5'-Cyclic GMP + H2O <=> GMP (R01234, EC 3.1.4.17). Catalysed by 3',5'-cyclic-nucleotide phosphodiesterase: CFF04554_1080.
  GTP => dGTP. GTP + Formate <=> dGTP + CO2 + H2O (R11633, EC 1.1.98.6). Catalysed by ribonucleoside-triphosphate reductase (formate): nrdD1.
  IDP <=> ITP. ATP + IDP <=> ADP + ITP (R00722, EC 2.7.4.6). Catalysed by nucleoside-diphosphate kinase: ndk.
  ITP => IMP. ITP + H2O <=> IMP + Diphosphate (R00720, EC 3.6.1.66). Catalysed by XTP/dITP diphosphohydrolase: CFF04554_0274.
  alpha-D-Ribose 1-phosphate <=> D-Ribose 5-phosphate (R01057, EC 5.4.2.2). Catalysed by phosphomannomutase / phosphoglucomutase: CFF04554_0103.
  XTP => Xanthosine 5'-phosphate. XTP + H2O <=> Xanthosine 5'-phosphate + Diphosphate (R02720, EC 3.6.1.66). Catalysed by XTP/dITP diphosphohydrolase: CFF04554_0274.
  dIDP <=> dITP. ATP + dIDP <=> ADP + dITP (R03530, EC 2.7.4.6). Catalysed by nucleoside-diphosphate kinase: ndk.
  dITP => 2'-Deoxyinosine 5'-phosphate. dITP + H2O <=> 2'-Deoxyinosine 5'-phosphate + Diphosphate (R03531, EC 3.6.1.66). Catalysed by XTP/dITP diphosphohydrolase: CFF04554_0274.
  3'-AMP => Adenosine. 3'-AMP + H2O <=> Adenosine + Orthophosphate (R01562, EC 3.1.3.6). Catalysed by 5'/3'-nucleotidase: surE.
  Guanosine 3'-phosphate => Guanosine. Guanosine 3'-phosphate + H2O <=> Guanosine + Orthophosphate (R02148, EC 3.1.3.6). Catalysed by 5'/3'-nucleotidase: surE.
  Sulfate => Adenylyl sulfate. ATP + Sulfate <=> Diphosphate + Adenylyl sulfate (R00529, EC 2.7.7.4). Catalysed by sulfate adenylyltransferase: sat (CFF04554_0406).
  Adenylyl sulfate => P1,P4-Bis(5'-adenosyl)tetraphosphate. Adenylyl sulfate + ATP <=> Sulfate + P1,P4-Bis(5'-adenosyl)tetraphosphate (R01618, EC 2.7.7.53). Catalysed by ATP adenylyltransferase: CFF04554_0634.

Modules complete in this genome
  Adenine ribonucleotide biosynthesis, IMP => ADP,ATP (M00049)
  Guanine ribonucleotide biosynthesis, IMP => GDP,GTP (M00050)
  Deoxyribonucleotide biosynthesis, ADP/GDP/CDP/UDP => dATP/dGTP/dCTP/dUTP (M00053)
  PRPP biosynthesis, ribose-5P => PRPP (M00005)
